A KEGG organism pathway
Organism: Pyricularia oryzae (Eukaryotes > Fungi > Ascomycetes > Sordariomycetes) (part 5 of 10)
The steps and any description are KEGG's general ones. This genome's genes are matched to them by orthology.

Reaction sequence 72
7) 6,7-Dimethyl-8-(D-ribityl)lumazine <=> Riboflavin. 2 6,7-Dimethyl-8-(D-ribityl)lumazine <=> Riboflavin + 5-Amino-6-(1-D-ribitylamino)uracil (R00066, EC 2.5.1.9). Catalysed by riboflavin synthase: MGG_04586.
8) Riboflavin <=> FMN. ATP + Riboflavin <=> ADP + FMN (R00549, EC 2.7.1.26). Catalysed by riboflavin kinase: MGG_14853.
9) FMN <=> FAD. ATP + FMN <=> Diphosphate + FAD (R00161, EC 2.7.7.2). Catalysed by FAD synthetase: MGG_12267.

Reaction sequence 73 (genes listed for only part of it)
1) AMP <=> IMP. AMP + H2O <=> IMP + Ammonia (R00181, EC 3.5.4.6). Catalysed by AMP deaminase: MGG_05630.
2) IMP <=> Inosine. IMP + H2O <=> Inosine + Orthophosphate (R01126, EC 3.1.3.99, 3.1.3.-). Catalysed by IMP and pyridine-specific 5'-nucleotidase: MGG_02955.
3) From the substrate of step 1: AMP <=> Adenosine. Reaction R00183. No gene is listed for this step.
4) Adenosine <=> Inosine. Adenosine + H2O <=> Inosine + Ammonia (R01560, EC 3.5.4.4). Catalysed by adenosine deaminase CECR1: MGG_00601, MGG_00770.
5) Inosine <=> Hypoxanthine. Reaction R01863. No gene is listed for this step.
6) Hypoxanthine <=> Xanthine. Hypoxanthine + NAD+ + H2O <=> Xanthine + NADH + H+ (R01768, EC 1.17.1.4). Catalysed by xanthine dehydrogenase/oxidase: MGG_12738. Alternatively: Hypoxanthine + Oxygen + H2O <=> Xanthine + Hydrogen peroxide (R01769, EC 1.17.3.2). Catalysed by xanthine dehydrogenase/oxidase: MGG_12738.
7) Xanthine <=> Urate. Xanthine + NAD+ + H2O <=> Urate + NADH + H+ (R02103, EC 1.17.1.4). Catalysed by xanthine dehydrogenase/oxidase: MGG_12738. Alternatively: Xanthine + H2O + Oxygen <=> Urate + Hydrogen peroxide (R02107, EC 1.17.3.2). Catalysed by xanthine dehydrogenase/oxidase: MGG_12738.

Reaction sequence 74
1) L-Glutamate <=> N-Acetyl-L-glutamate. Acetyl-CoA + L-Glutamate <=> CoA + N-Acetyl-L-glutamate (R00259, EC 2.3.1.1). Catalysed by amino-acid N-acetyltransferase: MGG_01507; glutamate N-acetyltransferase / amino-acid N-acetyltransferase: MGG_04210.
2) N-Acetyl-L-glutamate <=> N-Acetyl-L-glutamate 5-phosphate. ATP + N-Acetyl-L-glutamate <=> ADP + N-Acetyl-L-glutamate 5-phosphate (R02649, EC 2.7.2.8). Catalysed by N-acetyl-gamma-glutamyl-phosphate reductase / acetylglutamate kinase: MGG_02690.
3) N-Acetyl-L-glutamate 5-phosphate <=> N-Acetyl-L-glutamate 5-semialdehyde. N-Acetyl-L-glutamate 5-semialdehyde + Orthophosphate + NADP+ <=> N-Acetyl-L-glutamate 5-phosphate + NADPH + H+ (R03443, EC 1.2.1.38). Catalysed by N-acetyl-gamma-glutamyl-phosphate reductase / acetylglutamate kinase: MGG_02690.
4) N-Acetyl-L-glutamate 5-semialdehyde <=> N-Acetylornithine. N-Acetylornithine + 2-Oxoglutarate <=> N-Acetyl-L-glutamate 5-semialdehyde + L-Glutamate (R02283, EC 2.6.1.11). Catalysed by acetylornithine aminotransferase: MGG_11934.
5) N-Acetylornithine <=> L-Ornithine. N-Acetylornithine + H2O <=> Acetate + L-Ornithine (R00669, EC 3.5.1.16). Catalysed by acetylornithine deacetylase: MGG_01970. Alternatively: N-Acetylornithine + L-Glutamate <=> L-Ornithine + N-Acetyl-L-glutamate (R02282, EC 2.3.1.35). Catalysed by glutamate N-acetyltransferase / amino-acid N-acetyltransferase: MGG_04210.

Reaction sequence 75 (genes listed for only part of it)
1) Xanthine <=> Urate. Reaction R02103 (MGG_12738), as in step 7 of reaction sequence 73. Alternatively: Reaction R02107 (MGG_12738), as in step 7 of reaction sequence 73.
2) Urate <=> 5-Hydroxyisourate. Urate + Oxygen + H2O <=> 5-Hydroxyisourate + Hydrogen peroxide (R02106, EC 1.7.3.3). Catalysed by urate oxidase: MGG_05283.
3) 5-Hydroxyisourate <=> 5-Hydroxy-2-oxo-4-ureido-2,5-dihydro-1H-imidazole-5-carboxylate. 5-Hydroxyisourate + H2O <=> 5-Hydroxy-2-oxo-4-ureido-2,5-dihydro-1H-imidazole-5-carboxylate (R06601, EC 3.5.2.17). Catalysed by 5-hydroxyisourate hydrolase: MGG_09534.
4) 5-Hydroxy-2-oxo-4-ureido-2,5-dihydro-1H-imidazole-5-carboxylate <=> (S)-Allantoin. Reaction R06604. No gene is listed for this step.
5) (S)-Allantoin <=> Allantoate. (S)-Allantoin + H2O <=> Allantoate (R02425, EC 3.5.2.5). Catalysed by allantoinase: MGG_10412.
6) Allantoate <=> Urea. Allantoate + H2O <=> (S)-Ureidoglycolate + Urea (R02422, EC 3.5.3.4). Catalysed by allantoicase: MGG_11871.

Reaction sequence 76
1) L-Valine <=> 3-Methyl-2-oxobutanoic acid. Reaction R01214 (MGG_00942, MGG_02125, MGG_02489), as in step 5 of reaction sequence 6.
2) 3-Methyl-2-oxobutanoic acid <=> 2-Dehydropantoate. 5,10-Methylenetetrahydrofolate + 3-Methyl-2-oxobutanoic acid + H2O <=> Tetrahydrofolate + 2-Dehydropantoate (R01226, EC 2.1.2.11). Catalysed by 3-methyl-2-oxobutanoate hydroxymethyltransferase: MGG_00599.
3) 2-Dehydropantoate <=> (R)-Pantoate. (R)-Pantoate + NADP+ <=> 2-Dehydropantoate + NADPH + H+ (R02472, EC 1.1.1.169). Catalysed by 2-dehydropantoate 2-reductase: MGG_01626.
4) New starting compound: L-Aspartate <=> beta-Alanine. L-Aspartate <=> beta-Alanine + CO2 (R00489, EC 4.1.1.15). Catalysed by glutamate decarboxylase: MGG_02378, MGG_02817, MGG_03869.
5) (R)-Pantoate + beta-Alanine <=> Pantothenate. ATP + (R)-Pantoate + beta-Alanine <=> AMP + Diphosphate + Pantothenate (R02473, EC 6.3.2.1). Catalysed by pantoate--beta-alanine ligase: MGG_01895.

Reaction sequence 77 (genes listed for only part of it)
1) Propanoyl-CoA <=> Propenoyl-CoA. Reaction R04432 or R12356. No gene is listed for this step.
2) Propenoyl-CoA <=> 3-Hydroxypropionyl-CoA. 3-Hydroxypropionyl-CoA <=> Propenoyl-CoA + H2O (R03045, EC 4.2.1.17, 4.2.1.-). Catalysed by enoyl-CoA hydratase: MGG_11223, MGG_12868; multifunctional beta-oxidation protein: MGG_06148.
3) 3-Hydroxypropionyl-CoA <=> 3-Hydroxypropanoate. 3-Hydroxypropanoate + CoA <=> 3-Hydroxypropionyl-CoA + H2O (R03158, EC 3.1.2.4). Catalysed by 3-hydroxyisobutyryl-CoA hydrolase: MGG_04012.
4) 3-Hydroxypropanoate <=> 3-Oxopropanoate. 3-Hydroxypropanoate + NAD+ <=> 3-Oxopropanoate + NADH + H+ (R01608, EC 1.1.1.59). Catalysed by 3-hydroxyisobutyrate/3-hydroxypropionate dehydrogenase: MGG_01687.
5) 3-Oxopropanoate <=> Acetyl-CoA. 3-Oxopropanoate + CoA + NAD+ <=> Acetyl-CoA + CO2 + NADH + H+ (R00705, EC 1.2.1.18, 1.2.1.27). Catalysed by malonate-semialdehyde dehydrogenase (acetylating) / methylmalonate-semialdehyde dehydrogenase: MGG_01606. Alternatively: 3-Oxopropanoate + CoA + NADP+ <=> Acetyl-CoA + CO2 + NADPH + H+ (R00706, EC 1.2.1.18). Catalysed by malonate-semialdehyde dehydrogenase (acetylating) / methylmalonate-semialdehyde dehydrogenase: MGG_01606.

Reaction sequence 78 (genes listed for only part of it)
1) Glycine + NAD+ <=> ADP-5-ethyl-4-methylthiazole-2-carboxylate. NAD+ + Glycine + [Protein]-L-cysteine <=> ADP-5-ethyl-4-methylthiazole-2-carboxylate + Nicotinamide + [Protein]-dehydroalanine + 3 H2O (R10685, EC 2.4.2.60). Catalysed by cysteine-dependent adenosine diphosphate thiazole synthase: MGG_03098.
2) ADP-5-ethyl-4-methylthiazole-2-carboxylate <=> 2-(2-Carboxy-4-methylthiazol-5-yl)ethyl phosphate. Reaction R10711. No gene is listed for this step.
3) New starting compound: Aminoimidazole ribotide <=> 4-Amino-2-methyl-5-(phosphooxymethyl)pyrimidine. Reaction R03472. No gene is listed for this step.
4) 4-Amino-2-methyl-5-(phosphooxymethyl)pyrimidine <=> 4-Amino-5-hydroxymethyl-2-methylpyrimidine diphosphate. ATP + 4-Amino-2-methyl-5-(phosphooxymethyl)pyrimidine <=> ADP + 4-Amino-5-hydroxymethyl-2-methylpyrimidine diphosphate (R04509, EC 2.7.4.7). Catalysed by hydroxymethylpyrimidine/phosphomethylpyrimidine kinase / thiaminase: MGG_16900.
5) 4-Amino-5-hydroxymethyl-2-methylpyrimidine diphosphate + 2-(2-Carboxy-4-methylthiazol-5-yl)ethyl phosphate <=> Thiamin monophosphate. 4-Amino-5-hydroxymethyl-2-methylpyrimidine diphosphate + 2-(2-Carboxy-4-methylthiazol-5-yl)ethyl phosphate <=> Thiamin monophosphate + Diphosphate + CO2 (R10712, EC 2.5.1.3). Catalysed by thiamine-phosphate diphosphorylase / hydroxyethylthiazole kinase: MGG_06448.
6) Thiamin monophosphate <=> Thiamine. Thiamin monophosphate + H2O <=> Thiamine + Orthophosphate (R02135, EC 3.1.3.1, 3.1.3.100, 3.1.3.2). Catalysed by alkaline phosphatase: MGG_05299, MGG_07763; acid phosphatase: MGG_00552, MGG_06306, MGG_09199, MGG_10799; low molecular weight phosphotyrosine protein phosphatase: MGG_04942; thiamine phosphate phosphatase / amino-HMP aminohydrolase: MGG_04762.
7) Thiamine <=> Thiamin diphosphate. ATP + Thiamine <=> AMP + Thiamin diphosphate (R00619, EC 2.7.6.2). Catalysed by thiamine pyrophosphokinase: MGG_09347.

Reaction sequence 79 (genes listed for only part of it)
1) D-Glucose 1-phosphate <=> UDP-glucose. Reaction R00289 (MGG_01631), as in step 3 of reaction sequence 47.
2) UDP-glucose <=> UDP-glucuronate. Reaction R00286. No gene is listed for this step.
3) UDP-glucuronate <=> beta-D-Glucuronoside. Reaction R01383. No gene is listed for this step.
4) beta-D-Glucuronoside <=> D-Glucuronate. Reaction R01478. No gene is listed for this step.
5) D-Glucuronate <=> L-Gulonate. L-Gulonate + NADP+ <=> D-Glucuronate + NADPH + H+ (R01481, EC 1.1.1.2). Catalysed by alcohol dehydrogenase (NADP+): MGG_00220, MGG_00246, MGG_06489, MGG_06784.
6) L-Gulonate <=> L-Gulono-1,4-lactone. L-Gulono-1,4-lactone + H2O <=> L-Gulonate (R02933, EC 3.1.1.17). Catalysed by gluconolactonase: MGG_05984, MGG_09681.
7) L-Gulono-1,4-lactone => Ascorbate. L-Gulono-1,4-lactone + Oxygen <=> L-xylo-Hexulonolactone + Hydrogen peroxide (R03184, EC 1.1.3.8). Catalysed by L-gulonolactone oxidase: MGG_02420. Then: Ascorbate <=> L-xylo-Hexulonolactone (R00647). Non-enzymatic. Alternatively: L-Gulono-1,4-lactone + Oxygen <=> Ascorbate + Hydrogen peroxide (R10053, EC 1.1.3.8). Catalysed by L-gulonolactone oxidase: MGG_02420.

Reaction sequence 80 (genes listed for only part of it)
1) L-Tyrosine <=> 3-(4-Hydroxyphenyl)pyruvate. Reaction R00734 (MGG_14904, MGG_09919, MGG_04156, MGG_05067, MGG_06530), as in step 3 of reaction sequence 43.
2) 3-(4-Hydroxyphenyl)pyruvate <=> Homogentisate. 3-(4-Hydroxyphenyl)pyruvate + Oxygen <=> Homogentisate + CO2 (R02521, EC 1.13.11.27). Catalysed by 4-hydroxyphenylpyruvate dioxygenase: MGG_06691.
3) Homogentisate <=> 4-Maleylacetoacetate. Homogentisate + Oxygen <=> 4-Maleylacetoacetate (R02519, EC 1.13.11.5). Catalysed by homogentisate 1,2-dioxygenase: MGG_00431.
4) 4-Maleylacetoacetate <=> 4-Fumarylacetoacetate. Reaction R03181. No gene is listed for this step.
5) 4-Fumarylacetoacetate <=> Acetoacetate + Fumarate. Acetoacetate + Fumarate <=> 4-Fumarylacetoacetate + H2O (R01364, EC 3.7.1.2). Catalysed by fumarylacetoacetase: MGG_00317, MGG_14140.

Reaction sequence 81 (genes listed for only part of it)
1) Pantothenate <=> D-4'-Phosphopantothenate. ATP + Pantothenate <=> ADP + D-4'-Phosphopantothenate (R03018, EC 2.7.1.33). Catalysed by type II pantothenate kinase: MGG_17976.
2) D-4'-Phosphopantothenate <=> (R)-4'-Phosphopantothenoyl-L-cysteine. ATP + D-4'-Phosphopantothenate + L-Cysteine <=> AMP + Diphosphate + (R)-4'-Phosphopantothenoyl-L-cysteine (R04230, EC 6.3.2.51). Catalysed by phosphopantothenate---cysteine ligase (ATP): MGG_17982.
3) (R)-4'-Phosphopantothenoyl-L-cysteine <=> Pantetheine 4'-phosphate. (R)-4'-Phosphopantothenoyl-L-cysteine <=> Pantetheine 4'-phosphate + CO2 (R03269, EC 4.1.1.36). Catalysed by phosphopantothenoylcysteine decarboxylase: MGG_09544.
4) Pantetheine 4'-phosphate <=> Dephospho-CoA. Reaction R03035. No gene is listed for this step.
5) Dephospho-CoA <=> CoA. ATP + Dephospho-CoA <=> ADP + CoA (R00130, EC 2.7.1.24). Catalysed by dephospho-CoA kinase: MGG_11322.

Reaction sequence 82 (genes listed for only part of it)
1) D-Galacturonate <=> L-Galactonate. L-Galactonate + NADP+ <=> D-Galacturonate + NADPH + H+ (R07676, EC 1.1.1.365, 1.1.1.-). Catalysed by D-galacturonate reductase: MGG_07463; D-galacturonate reductase: MGG_02921. Alternatively: L-Galactonate + NAD+ <=> D-Galacturonate + NADH + H+ (R10565, EC 1.1.1.-). Catalysed by D-galacturonate reductase: MGG_07463.
2) L-Galactonate <=> 2-Dehydro-3-deoxy-L-galactonate. L-Galactonate <=> 2-Dehydro-3-deoxy-L-galactonate + H2O (R10532, EC 4.2.1.146). Catalysed by L-galactonate dehydratase: MGG_01300.
3) 2-Dehydro-3-deoxy-L-galactonate <=> L-Glyceraldehyde. 2-Dehydro-3-deoxy-L-galactonate <=> Pyruvate + L-Glyceraldehyde (R10550, EC 4.1.2.54). Catalysed by L-threo-3-deoxy-hexylosonate aldolase: MGG_07462.
4) L-Glyceraldehyde <=> Glycerol. Reaction R10563. No gene is listed for this step.

Reaction sequence 83 (genes listed for only part of it)
1) GTP <=> (8S)-3',8-Cyclo-7,8-dihydroguanosine 5'-triphosphate. GTP + S-Adenosyl-L-methionine + Reduced acceptor <=> (8S)-3',8-Cyclo-7,8-dihydroguanosine 5'-triphosphate + 5'-Deoxyadenosine + L-Methionine + Acceptor (R09394, EC 4.1.99.22). Catalysed by GTP 3',8-cyclase: MGG_15606.
2) (8S)-3',8-Cyclo-7,8-dihydroguanosine 5'-triphosphate <=> Precursor Z. Reaction R11372. No gene is listed for this step.
3) Precursor Z <=> Molybdopterin. Precursor Z + 2 Thiocarboxy-[sulfur-carrier protein] <=> Molybdopterin + 2 Sulfur-carrier protein (R09395, EC 2.8.1.12). Catalysed by molybdopterin synthase catalytic subunit: MGG_17889.
4) Molybdopterin <=> Adenylated molybdopterin. ATP + Molybdopterin <=> Diphosphate + Adenylated molybdopterin (R09726, EC 2.7.7.75). Catalysed by gephyrin: MGG_06109.
5) Adenylated molybdopterin <=> Molybdoenzyme molybdenum cofactor. Adenylated molybdopterin + Molybdate <=> Molybdoenzyme molybdenum cofactor + AMP + H2O (R09735, EC 2.10.1.1). Catalysed by molybdopterin molybdotransferase: MGG_03258; gephyrin: MGG_06109.

Reaction sequence 84 (genes listed for only part of it)
1) 1-Phosphatidyl-D-myo-inositol <=> 1-Phosphatidyl-1D-myo-inositol 4-phosphate. ATP + 1-Phosphatidyl-D-myo-inositol <=> ADP + 1-Phosphatidyl-1D-myo-inositol 4-phosphate (R03361, EC 2.7.1.67). Catalysed by phosphatidylinositol 4-kinase A: MGG_13790; phosphatidylinositol 4-kinase type 2: MGG_07151; phosphatidylinositol 4-kinase B: MGG_12862.
2) 1-Phosphatidyl-1D-myo-inositol 4-phosphate <=> 1-Phosphatidyl-D-myo-inositol 4,5-bisphosphate. ATP + 1-Phosphatidyl-1D-myo-inositol 4-phosphate <=> ADP + 1-Phosphatidyl-D-myo-inositol 4,5-bisphosphate (R03469, EC 2.7.1.68). Catalysed by 1-phosphatidylinositol-4-phosphate 5-kinase: MGG_06572.
3) 1-Phosphatidyl-D-myo-inositol 4,5-bisphosphate <=> D-myo-Inositol 1,4,5-trisphosphate. 1-Phosphatidyl-D-myo-inositol 4,5-bisphosphate + H2O <=> D-myo-Inositol 1,4,5-trisphosphate + 1,2-Diacyl-sn-glycerol (R03435, EC 3.1.4.11). Catalysed by phosphatidylinositol phospholipase C, delta: MGG_02444.
4) D-myo-Inositol 1,4,5-trisphosphate <=> 1D-myo-Inositol 1,3,4,5-tetrakisphosphate. Reaction R03433. No gene is listed for this step.

Reaction sequence 85 (genes listed for only part of it)
1) Keratan sulfate <=> (Gal)2 (GlcNAc)2 (S)3. Reaction R07805. No gene is listed for this step.
2) (Gal)2 (GlcNAc)2 (S)3 <=> (Gal)2 (GlcNAc)2 (S)2. Reaction R07806. No gene is listed for this step.
3) (Gal)2 (GlcNAc)2 (S)2 <=> (Gal)1 (GlcNAc)2 (S)2. Reaction R07807. No gene is listed for this step.
4) (Gal)1 (GlcNAc)2 (S)2 <=> (Gal)1 (GlcNAc)2 (S)1. G13073 + H2O <=> G13074 + Sulfate (R07808, EC 3.1.6.14). Catalysed by N-acetylglucosamine-6-sulfatase: MGG_07920, MGG_15457.
5) (Gal)1 (GlcNAc)2 (S)1 <=> (Gal)1 (GlcNAc)1 (S)1. G13074 + H2O <=> G01391 + N-Acetyl-D-glucosamine (R07809, EC 3.2.1.52). Catalysed by hexosaminidase: MGG_09922, MGG_12291, MGG_13429.
  Alternative to steps 4-5: (Gal)1 (GlcNAc)2 (S)2 <=> (Gal)1 (GlcNAc)1 (S)1. G13073 + H2O <=> G01391 + N-Acetyl-D-glucosamine 6-sulfate (R07810, EC 3.2.1.52). Catalysed by hexosaminidase: MGG_09922, MGG_12291, MGG_13429.

Reaction sequence 86 (genes listed for only part of it)
1) Betaine <=> N,N-Dimethylglycine. Reaction R13016. No gene is listed for this step.
2) N,N-Dimethylglycine <=> Sarcosine. N,N-Dimethylglycine + Tetrahydrofolate + Oxygen <=> Sarcosine + 5,10-Methylenetetrahydrofolate + Hydrogen peroxide (R01564, EC 1.5.3.10). Catalysed by dimethylglycine oxidase: MGG_12421.
3) Sarcosine <=> Glycine. Reaction R00610 or R12967 or R13029. No gene is listed for this step.
4) Glycine <=> L-Serine. Reaction R00945 (MGG_00923, MGG_13781), as in step 1 of reaction sequence 26.
5) L-Serine <=> Pyruvate. L-Serine <=> Pyruvate + Ammonia (R00220, EC 4.3.1.17, 4.3.1.19). Catalysed by threonine dehydratase: MGG_07224, MGG_09501; L-serine/L-threonine ammonia-lyase: MGG_06950, MGG_17828.

Reaction sequence 87 (genes listed for only part of it)
1) L-Ornithine <=> L-Glutamate 5-semialdehyde. L-Ornithine + 2-Oxoglutarate <=> L-Glutamate 5-semialdehyde + L-Glutamate (R00667, EC 2.6.1.13). Catalysed by ornithine--oxo-acid transaminase: MGG_06392.
2) L-Glutamate 5-semialdehyde <=> (S)-1-Pyrroline-5-carboxylate. L-Glutamate 5-semialdehyde <=> (S)-1-Pyrroline-5-carboxylate + H2O (R03314). Non-enzymatic.
3) (S)-1-Pyrroline-5-carboxylate <=> L-Proline. L-Proline + NAD+ <=> (S)-1-Pyrroline-5-carboxylate + NADH + H+ (R01248, EC 1.5.1.2). Catalysed by pyrroline-5-carboxylate reductase: MGG_02349, MGG_06376, MGG_11069. Alternatively: Reaction R01251 (MGG_02349, MGG_06376, MGG_11069), as in step 4 of reaction sequence 45.
4) L-Proline <=> (S)-1-Pyrroline-5-carboxylate. Reaction R01253. No gene is listed for this step.

Reaction sequence 88 (genes listed for only part of it)
1) (R)-Mevalonate <=> Mevalonyl-CoA (R13751). Catalysed by mevalonyl-CoA ligase: MGG_08288.
2) Mevalonyl-CoA <=> Anhydromevalonyl-CoA. Reaction R13752. No gene is listed for this step.
3) New starting compound: L-Ornithine <=> N5-Hydroxy-L-ornithine. L-Ornithine + NADH + H+ + Oxygen <=> N5-Hydroxy-L-ornithine + NAD+ + H2O (R10790, EC 1.14.13.196). Catalysed by L-ornithine N5-monooxygenase: MGG_04212. Alternatively: Reaction R10789 (MGG_04212), as in step 1 of reaction sequence 61.
4) Anhydromevalonyl-CoA + N5-Hydroxy-L-ornithine <=> N5-Anhydromevalonyl-N5-hydroxy-L-ornithine. N5-Hydroxy-L-ornithine + Anhydromevalonyl-CoA <=> N5-Anhydromevalonyl-N5-hydroxy-L-ornithine + CoA (R13753, EC 2.3.1.-). Catalysed by N5-hydroxy-L-ornithine N5-transacylase: MGG_08289.
5) N5-Anhydromevalonyl-N5-hydroxy-L-ornithine <=> Fusarinine C. 3 N5-Anhydromevalonyl-N5-hydroxy-L-ornithine <=> Fusarinine C (R13754). Catalysed by fusarinine C synthase: MGG_14767.

Reaction sequence 89 (genes listed for only part of it)
1) C22970 <=> C22971. C22970 + H2O <=> C22971 + Hexadecanoic acid (R13398, EC 3.-.-.-). Catalysed by GPI inositol-deacylase: MGG_01844.
2) C22971 <=> C22963. C22971 + H2O <=> C22963 + Ethanolamine phosphate (R13399, EC 3.1.-.-). Catalysed by ethanolamine phosphate phosphodiesterase: MGG_03630, MGG_14901.
3) C22963 <=> C22964. C22963 + H2O <=> C22964 + Unsaturated fatty acid (R13394, EC 3.1.1.-). Catalysed by post-GPI attachment to proteins factor 3: MGG_04527.
4) C22964 <=> C22965. Reaction R13396. No gene is listed for this step.

Reaction sequence 90 (genes listed for only part of it)
1) Putrescine <=> N-Acetylputrescine. Reaction R01156. No gene is listed for this step.
2) N-Acetylputrescine <=> N4-Acetylaminobutanal. N-Acetylputrescine + H2O + Oxygen <=> N4-Acetylaminobutanal + Ammonia + Hydrogen peroxide (R04025, EC 1.4.3.4). Catalysed by monoamine oxidase: MGG_14815, MGG_16538.
3) N4-Acetylaminobutanal <=> 4-Acetamidobutanoate. N4-Acetylaminobutanal + NAD+ + H2O <=> 4-Acetamidobutanoate + NADH + H+ (R05050, EC 1.2.1.3). Catalysed by aldehyde dehydrogenase (NAD+): MGG_00719, MGG_03900, MGG_05008, MGG_06551, MGG_07890.
4) 4-Acetamidobutanoate <=> 4-Aminobutanoate. Reaction R01987. No gene is listed for this step.

Reaction sequence 91 (genes listed for only part of it)
1) Choline <=> Choline phosphate. ATP + Choline <=> ADP + Choline phosphate (R01021, EC 2.7.1.32). Catalysed by choline kinase: MGG_03007.
2) Choline phosphate <=> CDP-choline. CTP + Choline phosphate <=> Diphosphate + CDP-choline (R01890, EC 2.7.7.15). Catalysed by choline-phosphate cytidylyltransferase: MGG_01003.
3) CDP-choline <=> Phosphatidylcholine. Reaction R01321. No gene is listed for this step.

Reaction sequence 92 (genes listed for only part of it)
1) UDP-glucose <=> UDP-4-dehydro-6-deoxy-D-glucose. Reaction R00293. No gene is listed for this step.
2) UDP-4-dehydro-6-deoxy-D-glucose <=> UDP-4-keto-rhamnose (R08704, EC 1.1.1.-, 5.1.3.-). Catalysed by 3,5-epimerase/4-reductase: MGG_09238.
3) UDP-4-keto-rhamnose <=> UDP-L-rhamnose. UDP-4-keto-rhamnose + NADPH + H+ <=> UDP-L-rhamnose + NADP+ (R08705, EC 1.1.1.-). Catalysed by 3,5-epimerase/4-reductase: MGG_09238.

Reaction sequence 93 (genes listed for only part of it)
1) Lycopene <=> 3,4-Dehydrolycopene. Reaction R07518. No gene is listed for this step.
2) 3,4-Dehydrolycopene <=> Torulene. Reaction R10508. No gene is listed for this step.
3) Torulene <=> 4'-Apo-beta,psi-caroten-4'-al. Torulene + Oxygen <=> 4'-Apo-beta,psi-caroten-4'-al + 3-Methyl-2-butenal (R09782, EC 1.13.11.59). Catalysed by torulene dioxygenase: MGG_08016.
4) 4'-Apo-beta,psi-caroten-4'-al <=> Neurosporaxanthin. 4'-Apo-beta,psi-caroten-4'-al + NAD+ + H2O <=> Neurosporaxanthin + NADH + H+ (R09783, EC 1.2.1.82). Catalysed by beta-apo-4'-carotenal oxygenase: MGG_07270.

Further reactions
  (25R)-3alpha,7alpha,12alpha-Trihydroxy-5beta-cholestan-26-oyl-CoA <=> (25S)-3alpha,7alpha,12alpha-Trihydroxy-5beta-cholestan-26-oyl-CoA (R08734, EC 5.1.99.4). Catalysed by alpha-methylacyl-CoA racemase: MGG_09516.
  3alpha,7alpha,12alpha-Trihydroxy-5beta-24-oxocholestanoyl-CoA <=> Choloyl-CoA. Propanoyl-CoA + Choloyl-CoA <=> CoA + 3alpha,7alpha,12alpha-Trihydroxy-5beta-24-oxocholestanoyl-CoA (R03719, EC 2.3.1.176). Catalysed by sterol carrier protein 2: MGG_02409.
  (25R)-3alpha,7alpha-Dihydroxy-5beta-cholestanoyl-CoA <=> (25S)-3alpha,7alpha-Dihydroxy-5beta-cholestanoyl-CoA (R08739, EC 5.1.99.4). Catalysed by alpha-methylacyl-CoA racemase: MGG_09516.
  3alpha,7alpha-Dihydroxy-5beta-24-oxocholestanoyl-CoA <=> Chenodeoxycholoyl-CoA. Propanoyl-CoA + Chenodeoxycholoyl-CoA <=> CoA + 3alpha,7alpha-Dihydroxy-5beta-24-oxocholestanoyl-CoA (R04811, EC 2.3.1.176). Catalysed by sterol carrier protein 2: MGG_02409.
  trans-Hex-2-enoyl-CoA <=> Hexanoyl-CoA. trans-Hex-2-enoyl-CoA + NADPH + H+ <=> Hexanoyl-CoA + NADP+ (R06985, EC 1.3.1.38). Catalysed by mitochondrial enoyl-[acyl-carrier protein] reductase / trans-2-enoyl-CoA reductase: MGG_02566.
  trans-Oct-2-enoyl-CoA <=> Octanoyl-CoA. Octanoyl-CoA + NADP+ <=> trans-Oct-2-enoyl-CoA + NADPH + H+ (R03776, EC 1.3.1.38). Catalysed by mitochondrial enoyl-[acyl-carrier protein] reductase / trans-2-enoyl-CoA reductase: MGG_02566.
  trans-Dec-2-enoyl-CoA <=> Decanoyl-CoA. Decanoyl-CoA + NADP+ <=> trans-Dec-2-enoyl-CoA + NADPH + H+ (R04753, EC 1.3.1.38). Catalysed by mitochondrial enoyl-[acyl-carrier protein] reductase / trans-2-enoyl-CoA reductase: MGG_02566.
  2-trans-Dodecenoyl-CoA <=> Lauroyl-CoA. Lauroyl-CoA + NADP+ <=> 2-trans-Dodecenoyl-CoA + NADPH + H+ (R03856, EC 1.3.1.38). Catalysed by mitochondrial enoyl-[acyl-carrier protein] reductase / trans-2-enoyl-CoA reductase: MGG_02566.
  trans-Tetradec-2-enoyl-CoA <=> Tetradecanoyl-CoA. Tetradecanoyl-CoA + NADP+ <=> trans-Tetradec-2-enoyl-CoA + NADPH + H+ (R03989, EC 1.3.1.38). Catalysed by mitochondrial enoyl-[acyl-carrier protein] reductase / trans-2-enoyl-CoA reductase: MGG_02566.
  trans-Hexadec-2-enoyl-CoA <=> Palmitoyl-CoA. Palmitoyl-CoA + NADP+ <=> trans-Hexadec-2-enoyl-CoA + NADPH + H+ (R01278, EC 1.3.1.38). Catalysed by mitochondrial enoyl-[acyl-carrier protein] reductase / trans-2-enoyl-CoA reductase: MGG_02566.
  Cycloartenol <=> 24-Methylidenecycloartanol. Cycloartenol + S-Adenosyl-L-methionine <=> 24-Methylidenecycloartanol + S-Adenosyl-L-homocysteine (R07481, EC 2.1.1.41). Catalysed by sterol 24-C-methyltransferase: MGG_04346, MGG_10568, MGG_10860.
  Obtusifoliol <=> 4alpha-Methyl-5alpha-ergosta-8,14,24(28)-trien-3beta-ol. Obtusifoliol + 3 [Reduced NADPH---hemoprotein reductase] + 3 Oxygen <=> 4alpha-Methyl-5alpha-ergosta-8,14,24(28)-trien-3beta-ol + Formate + 3 [Oxidized NADPH---hemoprotein reductase] + 4 H2O (R05731, EC 1.14.14.154). Catalysed by sterol 14alpha-demethylase: MGG_04432, MGG_04628.
  4alpha-Methyl-5alpha-ergosta-8,14,24(28)-trien-3beta-ol <=> 4alpha-Methylfecosterol. 4alpha-Methyl-5alpha-ergosta-8,14,24(28)-trien-3beta-ol + NADPH + H+ <=> 4alpha-Methylfecosterol + NADP+ (R07483, EC 1.3.1.70). Catalysed by Delta14-sterol reductase: MGG_13986.
  4alpha-Methylfecosterol <=> 24-Methylenelophenol (R07484, EC 5.3.3.5). Catalysed by cholestenol Delta-isomerase: MGG_04574, MGG_14756.
  Delta7-Avenasterol <=> 5-Dehydroavenasterol. Delta7-Avenasterol + 2 Ferrocytochrome b5 + Oxygen + 2 H+ <=> 5-Dehydroavenasterol + 2 Ferricytochrome b5 + 2 H2O (R07486, EC 1.14.19.20). Catalysed by Delta7-sterol 5-desaturase: MGG_08832.
  5-Dehydroavenasterol <=> Isofucosterol (R07487, EC 1.3.1.21). Catalysed by 7-dehydrocholesterol reductase: MGG_03765.
  Isofucosterol <=> beta-Sitosterol. Isofucosterol + NADPH + H+ <=> beta-Sitosterol + NADP+ (R07488, EC 1.3.1.-). Catalysed by Delta24-sterol reductase: MGG_01030, MGG_16834.
  5-Dehydroepisterol <=> 24-Methylenecholesterol (R07492, EC 1.3.1.21). Catalysed by 7-dehydrocholesterol reductase: MGG_03765.
  24-Methylenecholesterol <=> Campesterol. 24-Methylenecholesterol + NADPH + H+ <=> Campesterol + NADP+ (R07493, EC 1.3.1.-). Catalysed by Delta24-sterol reductase: MGG_01030, MGG_16834.
  3-Oxopropanoate <=> 3-Hydroxypropanoate. 3-Hydroxypropanoate + NADP+ <=> 3-Oxopropanoate + NADPH + H+ (R09289, EC 1.1.1.-). Catalysed by 3-hydroxy acid dehydrogenase / malonic semialdehyde reductase: MGG_07076.
  (3S)-Citramalyl-CoA <=> Acetyl-CoA + Pyruvate (R00237, EC 4.1.3.25). Catalysed by (S)-citramalyl-CoA lyase: MGG_04805.
  3-Oxo-OPC8-CoA <=> OPC6-CoA. OPC6-CoA + Acetyl-CoA <=> CoA + 3-Oxo-OPC8-CoA (R07891, EC 2.3.1.16). Catalysed by acetyl-CoA acyltransferase 1: MGG_09512, MGG_10700, MGG_13647.
  3-Oxo-OPC6-CoA <=> OPC4-CoA. OPC4-CoA + Acetyl-CoA <=> CoA + 3-Oxo-OPC6-CoA (R07895, EC 2.3.1.16). Catalysed by acetyl-CoA acyltransferase 1: MGG_09512, MGG_10700, MGG_13647.
  3-Oxo-OPC4-CoA <=> (+)-7-Isojasmonic acid CoA. (+)-7-Isojasmonic acid CoA + Acetyl-CoA <=> CoA + 3-Oxo-OPC4-CoA (R07899, EC 2.3.1.16). Catalysed by acetyl-CoA acyltransferase 1: MGG_09512, MGG_10700, MGG_13647.
  L-Phenylalanine <=> trans-Cinnamate. L-Phenylalanine <=> trans-Cinnamate + Ammonia (R00697, EC 4.3.1.24). Catalysed by phenylalanine ammonia-lyase: MGG_10036.
  4-Coumarate <=> p-Coumaroyl-CoA. ATP + 4-Coumarate + CoA <=> AMP + Diphosphate + p-Coumaroyl-CoA (R01616, EC 6.2.1.12). Catalysed by 4-coumarate--CoA ligase: MGG_04203, MGG_07019.
  Pyruvate <=> Oxaloacetate. ATP + Pyruvate + HCO3- <=> ADP + Orthophosphate + Oxaloacetate (R00344, EC 6.4.1.1). Catalysed by pyruvate carboxylase: MGG_07756.
  Citrate <=> Acetyl-CoA. ATP + Citrate + CoA <=> ADP + Orthophosphate + Acetyl-CoA + Oxaloacetate (R00352, EC 2.3.3.8). Catalysed by ATP citrate (pro-S)-lyase: MGG_06719, MGG_06720.
  Norsolorinic acid <=> (1'S)-Averantin. (1'S)-Averantin + NADP+ <=> Norsolorinic acid + NADPH + H+ (R10309, EC 1.1.1.349). Catalysed by norsolorinic acid ketoreductase: MGG_10274, MGG_10910.
  2-Oxoglutarate <=> L-Glutamate. L-Glutamate + NADP+ + H2O <=> 2-Oxoglutarate + Ammonia + NADPH + H+ (R00248, EC 1.4.1.4). Catalysed by glutamate dehydrogenase (NADP+): MGG_08074.
  Geranylgeranyl diphosphate <=> ent-Copalyl diphosphate (R02068, EC 5.5.1.13). Catalysed by ent-copalyl diphosphate/ent-kaurene synthase: MGG_01949.
  ent-Copalyl diphosphate <=> ent-Kaurene. ent-Copalyl diphosphate <=> ent-Kaurene + Diphosphate (R05092, EC 4.2.3.19). Catalysed by ent-copalyl diphosphate/ent-kaurene synthase: MGG_01949.
  Dolichyl phosphate D-mannose + [Protein]-L-serine <=> (Man)1 (Ser/Thr)1. Dolichyl phosphate D-mannose + [Protein]-L-serine <=> Dolichyl phosphate + G13027 (R07620, EC 2.4.1.109). Catalysed by dolichyl-phosphate-mannose-protein mannosyltransferase: MGG_02954, MGG_04427, MGG_07190.
  5-Oxopentanoate <=> Glutarate. 5-Oxopentanoate + NAD+ + H2O <=> Glutarate + NADH + H+ (R02401, EC 1.2.1.20). Catalysed by succinate-semialdehyde dehydrogenase / glutarate-semialdehyde dehydrogenase: MGG_01230.
  Glutaryl-CoA <=> Crotonoyl-CoA. Glutaryl-CoA + Electron-transferring flavoprotein <=> Crotonoyl-CoA + Reduced electron-transferring flavoprotein + CO2 (R02488, EC 1.3.8.6). Catalysed by glutaryl-CoA dehydrogenase: MGG_06561.
  D-Glycerate <=> 2-Phospho-D-glycerate. D-Glycerate + ATP <=> 2-Phospho-D-glycerate + ADP (R08572, EC 2.7.1.165). Catalysed by glycerate 2-kinase: MGG_13763.

Name of this pathway: Metabolic pathways - Pyricularia oryzae
KEGG pathway mgr01100
